Glycolysis / Gluconeogenesis - Bifidobacterium bifidum PRL2010
KEGG pathway bbp00010
Organism: Bifidobacterium bifidum PRL2010 (Prokaryotes > Bacteria > Actinomycetota > Bifidobacterium)
Projected from a reference pathway through KEGG orthologs, so not all of it need apply to this organism.
Class: Metabolism > Carbohydrate metabolism

[Glycolysis, core module involving three-carbon compounds (module M00002, complete in this genome)]
(1) Glycerone phosphate <=> D-Glyceraldehyde 3-phosphate. D-Glyceraldehyde 3-phosphate <=> Glycerone phosphate (R01015, EC 5.3.1.1). Catalysed by triosephosphate isomerase (TIM): tpi (BBPR_1037).
(2) D-Glyceraldehyde 3-phosphate <=> 3-Phospho-D-glyceroyl phosphate. D-Glyceraldehyde 3-phosphate + Orthophosphate + NAD+ <=> 3-Phospho-D-glyceroyl phosphate + NADH + H+ (R01061, EC 1.2.1.12). Catalysed by glyceraldehyde 3-phosphate dehydrogenase (phosphorylating): gap (BBPR_0587).
(3) 3-Phospho-D-glyceroyl phosphate <=> 3-Phospho-D-glycerate. ATP + 3-Phospho-D-glycerate <=> ADP + 3-Phospho-D-glyceroyl phosphate (R01512, EC 2.7.2.3). Catalysed by phosphoglycerate kinase: pgk (BBPR_1038).
(4) 3-Phospho-D-glycerate <=> 2-Phospho-D-glycerate. 2-Phospho-D-glycerate <=> 3-Phospho-D-glycerate (R01518, EC 5.4.2.11). Catalysed by 2,3-bisphosphoglycerate-dependent phosphoglycerate mutase: BBPR_1088, gpm2 (BBPR_1487).
(5) 2-Phospho-D-glycerate <=> Phosphoenolpyruvate. 2-Phospho-D-glycerate <=> Phosphoenolpyruvate + H2O (R00658, EC 4.2.1.11). Catalysed by enolase 1/2/3: eno (BBPR_0711).
(6) Phosphoenolpyruvate => Pyruvate. ATP + Pyruvate <=> ADP + Phosphoenolpyruvate (R00200, EC 2.7.1.40). Catalysed by pyruvate kinase: pyk (BBPR_0747).

[Glycolysis (Embden-Meyerhof pathway), glucose => pyruvate (module M00001, partly present)]
(1) alpha-D-Glucose => alpha-D-Glucose 6-phosphate. ATP + alpha-D-Glucose <=> ADP + alpha-D-Glucose 6-phosphate (R01786, EC 2.7.1.2). Catalysed by glucokinase: BBPR_1054, glk (BBPR_1416). Alternatively: Polyphosphate + alpha-D-Glucose <=> Polyphosphate + alpha-D-Glucose 6-phosphate (R02189, EC 2.7.1.63). Catalysed by polyphosphate glucokinase: ppgK (BBPR_0679).
(2) alpha-D-Glucose 6-phosphate <=> D-Fructose 6-phosphate (R13199, EC 5.3.1.9). Catalysed by glucose-6-phosphate isomerase: gpi (BBPR_0354).
(3) D-Fructose 6-phosphate => D-Fructose 1,6-bisphosphate. Reaction R00756 or R05805. No gene is listed for this step.
(4) D-Fructose 1,6-bisphosphate <=> Glycerone phosphate + D-Glyceraldehyde 3-phosphate (R01068, EC 4.1.2.13). Catalysed by fructose-bisphosphate aldolase, class II: fba (BBPR_0139).
(5) Glycerone phosphate <=> D-Glyceraldehyde 3-phosphate. Reaction R01015 (tpi), as in step 1 of module M00002.
(6) D-Glyceraldehyde 3-phosphate <=> 3-Phospho-D-glyceroyl phosphate. Reaction R01061 (gap), as in step 2 of module M00002.
(7) 3-Phospho-D-glyceroyl phosphate <=> 3-Phospho-D-glycerate. Reaction R01512 (pgk), as in step 3 of module M00002.
(8) 3-Phospho-D-glycerate <=> 2-Phospho-D-glycerate. Reaction R01518 (BBPR_1088, gpm2), as in step 4 of module M00002.
(9) 2-Phospho-D-glycerate <=> Phosphoenolpyruvate. Reaction R00658 (eno), as in step 5 of module M00002.
(10) Phosphoenolpyruvate => Pyruvate. Reaction R00200 (pyk), as in step 6 of module M00002.

[Further reactions]
- Enzyme N6-(dihydrolipoyl)lysine <=> Enzyme N6-(lipoyl)lysine. Enzyme N6-(dihydrolipoyl)lysine + NAD+ <=> Enzyme N6-(lipoyl)lysine + NADH + H+ (R07618, EC 1.8.1.4). Catalysed by dihydrolipoyl dehydrogenase: pdhD (BBPR_0690).
- alpha-D-Glucose <=> beta-D-Glucose (R01602, EC 5.1.3.3). Catalysed by aldose 1-epimerase: BBPR_0584.
- beta-D-Glucose => beta-D-Glucose 6-phosphate. ATP + beta-D-Glucose <=> ADP + beta-D-Glucose 6-phosphate (R01600, EC 2.7.1.2). Catalysed by glucokinase: BBPR_1054, glk.
- beta-D-Glucose => beta-D-Glucose 6-phosphate. Polyphosphate + beta-D-Glucose <=> Polyphosphate + beta-D-Glucose 6-phosphate (R02187, EC 2.7.1.63). Catalysed by polyphosphate glucokinase: ppgK.
- alpha-D-Glucose 6-phosphate <=> beta-D-Glucose 6-phosphate (R02739, EC 5.1.3.15, 5.3.1.9). Catalysed by glucose-6-phosphate 1-epimerase: BBPR_1403; glucose-6-phosphate isomerase: gpi.
- alpha-D-Glucose 6-phosphate <=> beta-D-Fructose 6-phosphate (R02740, EC 5.3.1.9). Catalysed by glucose-6-phosphate isomerase: gpi.
- Acetaldehyde <=> Acetate. Acetaldehyde + NAD+ + H2O <=> Acetate + NADH + H+ (R00710, EC 1.2.1.3). Catalysed by aldehyde dehydrogenase (NAD+): aldH (BBPR_1364).
- (S)-Lactate <=> Pyruvate. (S)-Lactate + NAD+ <=> Pyruvate + NADH + H+ (R00703, EC 1.1.1.27). Catalysed by L-lactate dehydrogenase: ldh (BBPR_0539), ldhL (BBPR_1035).
- Ethanol <=> Acetaldehyde. Ethanol + NAD+ <=> Acetaldehyde + NADH + H+ (R00754, EC 1.1.1.1). Catalysed by acetaldehyde dehydrogenase / alcohol dehydrogenase: adh2 (BBPR_1563).
- D-Glucose 1-phosphate <=> alpha-D-Glucose 6-phosphate (R00959, EC 5.4.2.2). Catalysed by phosphoglucomutase: pgm (BBPR_1512).
- Salicin 6-phosphate => beta-D-Glucose 6-phosphate. Salicin 6-phosphate + H2O <=> Salicyl alcohol + beta-D-Glucose 6-phosphate (R05134, EC 3.2.1.86). Catalysed by 6-phospho-beta-glucosidase: bgl1 (BBPR_1714).
- Arbutin 6-phosphate => beta-D-Glucose 6-phosphate. Arbutin 6-phosphate + H2O <=> Hydroquinone + beta-D-Glucose 6-phosphate (R05133, EC 3.2.1.86). Catalysed by 6-phospho-beta-glucosidase: bgl1.

[Modules complete in this genome]
- Glycolysis, core module involving three-carbon compounds (M00002)
